Histidine metabolism - Alteromonas sp. Mac1
KEGG pathway ale00340
Organism: Alteromonas sp. Mac1 (Prokaryotes > Bacteria > other Gammaproteobacteria > Alteromonas)
Derived from the reference map by orthology, which does not show that the pathway is active here.
Class: Metabolism > Amino acid metabolism

## Histidine biosynthesis, PRPP => histidine (module M00026, complete in this genome)
1) 5-Phospho-alpha-D-ribose 1-diphosphate <=> 1-(5-Phospho-D-ribosyl)-ATP. 1-(5-Phospho-D-ribosyl)-ATP + Diphosphate <=> ATP + 5-Phospho-alpha-D-ribose 1-diphosphate (R01071, EC 2.4.2.17). Catalysed by ATP phosphoribosyltransferase: hisG (AV939_12725).
2) 1-(5-Phospho-D-ribosyl)-ATP => Phosphoribosyl-AMP. 1-(5-Phospho-D-ribosyl)-ATP + H2O <=> Phosphoribosyl-AMP + Diphosphate (R04035, EC 3.6.1.31). Catalysed by phosphoribosyl-AMP cyclohydrolase / phosphoribosyl-ATP pyrophosphohydrolase: AV939_12760.
3) Phosphoribosyl-AMP => 5-(5-Phospho-D-ribosylaminoformimino)-1-(5-phosphoribosyl)-imidazole-4-carboxamide. Phosphoribosyl-AMP + H2O <=> 5-(5-Phospho-D-ribosylaminoformimino)-1-(5-phosphoribosyl)-imidazole-4-carboxamide (R04037, EC 3.5.4.19). Catalysed by phosphoribosyl-AMP cyclohydrolase / phosphoribosyl-ATP pyrophosphohydrolase: AV939_12760.
4) 5-(5-Phospho-D-ribosylaminoformimino)-1-(5-phosphoribosyl)-imidazole-4-carboxamide <=> N-(5'-Phospho-D-1'-ribulosylformimino)-5-amino-1-(5''-phospho-D-ribosyl)-4-imidazolecarboxamide (R04640, EC 5.3.1.16). Catalysed by phosphoribosylformimino-5-aminoimidazole carboxamide ribotide isomerase: AV939_12750.
5) N-(5'-Phospho-D-1'-ribulosylformimino)-5-amino-1-(5''-phospho-D-ribosyl)-4-imidazolecarboxamide => D-erythro-1-(Imidazol-4-yl)glycerol 3-phosphate. N-(5'-Phospho-D-1'-ribulosylformimino)-5-amino-1-(5''-phospho-D-ribosyl)-4-imidazolecarboxamide + L-Glutamine <=> D-erythro-1-(Imidazol-4-yl)glycerol 3-phosphate + 1-(5'-Phosphoribosyl)-5-amino-4-imidazolecarboxamide + L-Glutamate (R04558, EC 4.3.2.10). Catalysed by imidazole glycerol-phosphate synthase subunit HisF: AV939_12755; imidazole glycerol-phosphate synthase subunit HisH: AV939_12745.
6) D-erythro-1-(Imidazol-4-yl)glycerol 3-phosphate => 3-(Imidazol-4-yl)-2-oxopropyl phosphate. D-erythro-1-(Imidazol-4-yl)glycerol 3-phosphate <=> 3-(Imidazol-4-yl)-2-oxopropyl phosphate + H2O (R03457, EC 4.2.1.19). Catalysed by imidazoleglycerol-phosphate dehydratase / histidinol-phosphatase: AV939_12740.
7) 3-(Imidazol-4-yl)-2-oxopropyl phosphate <=> L-Histidinol phosphate. L-Histidinol phosphate + 2-Oxoglutarate <=> 3-(Imidazol-4-yl)-2-oxopropyl phosphate + L-Glutamate (R03243, EC 2.6.1.9). Catalysed by histidinol-phosphate aminotransferase: AV939_11445, AV939_12735, AV939_16720.
8) L-Histidinol phosphate => L-Histidinol. L-Histidinol phosphate + H2O <=> L-Histidinol + Orthophosphate (R03013, EC 3.1.3.15). Catalysed by imidazoleglycerol-phosphate dehydratase / histidinol-phosphatase: AV939_12740.
9) L-Histidinol => L-Histidinal. L-Histidinol + NAD+ <=> L-Histidinal + NADH + H+ (R03012, EC 1.1.1.23). Catalysed by histidinol dehydrogenase: hisD (AV939_12730).
10) L-Histidinal => L-Histidine. L-Histidinal + H2O + NAD+ <=> L-Histidine + NADH + H+ (R01163, EC 1.1.1.23). Catalysed by histidinol dehydrogenase: hisD.

## Further reactions
* L-Glutamate + L-Cysteine => gamma-L-Glutamyl-L-cysteine. ATP + L-Glutamate + L-Cysteine <=> ADP + Orthophosphate + gamma-L-Glutamyl-L-cysteine (R00894, EC 6.3.2.2). Catalysed by glutamate---cysteine ligase: AV939_09460.
* Imidazole-4-acetaldehyde => Imidazole-4-acetate. Imidazole-4-acetaldehyde + NAD+ + H2O <=> Imidazole-4-acetate + NADH + H+ (R04065, EC 1.2.1.3). Catalysed by aldehyde dehydrogenase (NAD+): AV939_02485.
* N-Formyl-L-aspartate => L-Aspartate. N-Formyl-L-aspartate + H2O <=> Formate + L-Aspartate (R00526, EC 3.5.1.15). Catalysed by aspartoacylase: AV939_15255.

## Modules complete in this genome
* Histidine biosynthesis, PRPP => histidine (M00026)
